Pathway: Carbon metabolism - Tuber melanosporum
KEGG pathway tml01200
Organism: Tuber melanosporum (Eukaryotes > Fungi > Ascomycetes > Pezizomycetes)
The steps and any description are KEGG's general ones. This genome's genes are matched to them by orthology.
Class: Pathway map

Pentose phosphate pathway (Pentose phosphate cycle) (module M00004, complete in this genome)
Step 1: beta-D-Glucose 6-phosphate => D-Glucono-1,5-lactone 6-phosphate. beta-D-Glucose 6-phosphate + NADP+ <=> D-Glucono-1,5-lactone 6-phosphate + NADPH + H+ (R02736, EC 1.1.1.363, 1.1.1.49). Catalysed by glucose-6-phosphate 1-dehydrogenase: GSTUM_00008696001. Alternatively: beta-D-Glucose 6-phosphate + NAD+ <=> D-Glucono-1,5-lactone 6-phosphate + NADH + H+ (R10907, EC 1.1.1.363). Catalysed by glucose-6-phosphate 1-dehydrogenase: GSTUM_00008696001.
Step 2: D-Glucono-1,5-lactone 6-phosphate => 6-Phospho-D-gluconate. D-Glucono-1,5-lactone 6-phosphate + H2O <=> 6-Phospho-D-gluconate (R02035, EC 3.1.1.31). Catalysed by 6-phosphogluconolactonase: GSTUM_00012117001.
Step 3: 6-Phospho-D-gluconate => D-Ribulose 5-phosphate. 6-Phospho-D-gluconate + NADP+ <=> D-Ribulose 5-phosphate + CO2 + NADPH + H+ (R01528, EC 1.1.1.44). Catalysed by 6-phosphogluconate dehydrogenase: GSTUM_00005638001. Alternatively: 6-Phospho-D-gluconate + NAD+ <=> D-Ribulose 5-phosphate + CO2 + NADH + H+ (R10221, EC 1.1.1.343). Catalysed by 6-phosphogluconate dehydrogenase: GSTUM_00005638001.
Step 4: D-Ribulose 5-phosphate <=> D-Xylulose 5-phosphate (R01529, EC 5.1.3.1). Catalysed by ribulose-phosphate 3-epimerase: GSTUM_00005438001.
Step 5: From the product of step 3: D-Ribulose 5-phosphate <=> D-Ribose 5-phosphate. D-Ribose 5-phosphate <=> D-Ribulose 5-phosphate (R01056, EC 5.3.1.6). Catalysed by ribose 5-phosphate isomerase A: GSTUM_00007087001, GSTUM_00009363001.
Step 6: D-Ribose 5-phosphate + D-Xylulose 5-phosphate <=> Sedoheptulose 7-phosphate + D-Glyceraldehyde 3-phosphate. Sedoheptulose 7-phosphate + D-Glyceraldehyde 3-phosphate <=> D-Ribose 5-phosphate + D-Xylulose 5-phosphate (R01641, EC 2.2.1.1). Catalysed by transketolase: GSTUM_00011095001.
Step 7: Sedoheptulose 7-phosphate + D-Glyceraldehyde 3-phosphate <=> D-Erythrose 4-phosphate + D-Fructose 6-phosphate (R08575, EC 2.2.1.2). Catalysed by transaldolase: GSTUM_00000035001.
Step 8: D-Erythrose 4-phosphate + D-Xylulose 5-phosphate <=> D-Fructose 6-phosphate + D-Glyceraldehyde 3-phosphate. D-Fructose 6-phosphate + D-Glyceraldehyde 3-phosphate <=> D-Erythrose 4-phosphate + D-Xylulose 5-phosphate (R01067, EC 2.2.1.1). Catalysed by transketolase: GSTUM_00011095001.
Step 9: D-Fructose 6-phosphate <=> alpha-D-Glucose 6-phosphate. alpha-D-Glucose 6-phosphate <=> D-Fructose 6-phosphate (R13199, EC 5.3.1.9). Catalysed by glucose-6-phosphate isomerase: GSTUM_00009036001.
Step 10: alpha-D-Glucose 6-phosphate <=> beta-D-Glucose 6-phosphate (R02739, EC 5.3.1.9). Catalysed by glucose-6-phosphate isomerase: GSTUM_00009036001.

Glycolysis (Embden-Meyerhof pathway), glucose => pyruvate (module M00001, complete in this genome)
Step 1: alpha-D-Glucose => alpha-D-Glucose 6-phosphate. ATP + alpha-D-Glucose <=> ADP + alpha-D-Glucose 6-phosphate (R01786, EC 2.7.1.1). Catalysed by hexokinase: GSTUM_00006856001.
Step 2: alpha-D-Glucose 6-phosphate <=> D-Fructose 6-phosphate. Reaction R13199 (GSTUM_00009036001), as in step 9 of module M00004.
Step 3: D-Fructose 6-phosphate => D-Fructose 1,6-bisphosphate. ATP + D-Fructose 6-phosphate <=> ADP + D-Fructose 1,6-bisphosphate (R00756, EC 2.7.1.11). Catalysed by 6-phosphofructokinase 1: GSTUM_00009355001.
Step 4: D-Fructose 1,6-bisphosphate <=> Glycerone phosphate + D-Glyceraldehyde 3-phosphate (R01068, EC 4.1.2.13). Catalysed by fructose-bisphosphate aldolase, class II: GSTUM_00001447001, GSTUM_00001593001.
Step 5: Glycerone phosphate <=> D-Glyceraldehyde 3-phosphate. D-Glyceraldehyde 3-phosphate <=> Glycerone phosphate (R01015, EC 5.3.1.1). Catalysed by triosephosphate isomerase (TIM): GSTUM_00001435001.
Step 6: D-Glyceraldehyde 3-phosphate <=> 3-Phospho-D-glyceroyl phosphate. D-Glyceraldehyde 3-phosphate + Orthophosphate + NAD+ <=> 3-Phospho-D-glyceroyl phosphate + NADH + H+ (R01061, EC 1.2.1.12). Catalysed by glyceraldehyde 3-phosphate dehydrogenase (phosphorylating): GSTUM_00001750001, GSTUM_00009426001.
Step 7: 3-Phospho-D-glyceroyl phosphate <=> 3-Phospho-D-glycerate. ATP + 3-Phospho-D-glycerate <=> ADP + 3-Phospho-D-glyceroyl phosphate (R01512, EC 2.7.2.3). Catalysed by phosphoglycerate kinase: GSTUM_00003252001.
Step 8: 3-Phospho-D-glycerate <=> 2-Phospho-D-glycerate. 2-Phospho-D-glycerate <=> 3-Phospho-D-glycerate (R01518, EC 5.4.2.12). Catalysed by 2,3-bisphosphoglycerate-independent phosphoglycerate mutase: GSTUM_00008020001.
Step 9: 2-Phospho-D-glycerate <=> Phosphoenolpyruvate. 2-Phospho-D-glycerate <=> Phosphoenolpyruvate + H2O (R00658, EC 4.2.1.11). Catalysed by enolase 1/2/3: GSTUM_00009058001.
Step 10: Phosphoenolpyruvate => Pyruvate. ATP + Pyruvate <=> ADP + Phosphoenolpyruvate (R00200, EC 2.7.1.40). Catalysed by pyruvate kinase: GSTUM_00008343001.

Citrate cycle (TCA cycle, Krebs cycle) (module M00009, complete in this genome)
Step 1: Acetyl-CoA + Oxaloacetate <=> Citrate. Citrate + CoA <=> Acetyl-CoA + H2O + Oxaloacetate (R00351, EC 2.3.3.1, 2.3.3.5). Catalysed by citrate synthase: GSTUM_00002237001, GSTUM_00004657001, GSTUM_00006485001.
Step 2: Citrate => Isocitrate. Citrate <=> cis-Aconitate + H2O (R01325, EC 4.2.1.3). Catalysed by aconitate hydratase: GSTUM_00006278001. Then: Isocitrate <=> cis-Aconitate + H2O (R01900, EC 4.2.1.3). Catalysed by aconitate hydratase: GSTUM_00006278001. Alternatively: Citrate <=> Isocitrate (R01324, EC 4.2.1.3). Catalysed by aconitate hydratase: GSTUM_00006278001.
Step 3: Isocitrate => 2-Oxoglutarate. Isocitrate + NADP+ <=> Oxalosuccinate + NADPH + H+ (R01899, EC 1.1.1.42). Catalysed by isocitrate dehydrogenase: GSTUM_00011853001. Then: Oxalosuccinate <=> 2-Oxoglutarate + CO2 (R00268, EC 1.1.1.42). Catalysed by isocitrate dehydrogenase: GSTUM_00011853001. Alternatively: Isocitrate + NADP+ <=> 2-Oxoglutarate + CO2 + NADPH + H+ (R00267, EC 1.1.1.42). Catalysed by isocitrate dehydrogenase: GSTUM_00011853001. Alternatively: Isocitrate + NAD+ <=> 2-Oxoglutarate + CO2 + NADH + H+ (R00709, EC 1.1.1.41). Catalysed by isocitrate dehydrogenase (NAD+): GSTUM_00004106001, GSTUM_00009134001.
Step 4: 2-Oxoglutarate + Enzyme N6-(lipoyl)lysine => [Dihydrolipoyllysine-residue succinyltransferase] S-succinyldihydrolipoyllysine. 2-Oxoglutarate + Thiamin diphosphate <=> 3-Carboxy-1-hydroxypropyl-ThPP + CO2 (R00621, EC 1.2.4.2). Catalysed by 2-oxoglutarate dehydrogenase E1 component: GSTUM_00000661001. Then: 3-Carboxy-1-hydroxypropyl-ThPP + Enzyme N6-(lipoyl)lysine <=> [Dihydrolipoyllysine-residue succinyltransferase] S-succinyldihydrolipoyllysine + Thiamin diphosphate (R03316, EC 1.2.4.2). Catalysed by 2-oxoglutarate dehydrogenase E1 component: GSTUM_00000661001. Alternatively: 2-Oxoglutarate + Enzyme N6-(lipoyl)lysine <=> [Dihydrolipoyllysine-residue succinyltransferase] S-succinyldihydrolipoyllysine + CO2 (R01700, EC 1.2.4.2). Catalysed by 2-oxoglutarate dehydrogenase E1 component: GSTUM_00000661001.
Step 5: [Dihydrolipoyllysine-residue succinyltransferase] S-succinyldihydrolipoyllysine => Succinyl-CoA + Enzyme N6-(dihydrolipoyl)lysine. Succinyl-CoA + Enzyme N6-(dihydrolipoyl)lysine <=> CoA + [Dihydrolipoyllysine-residue succinyltransferase] S-succinyldihydrolipoyllysine (R02570, EC 2.3.1.61). Catalysed by 2-oxoglutarate dehydrogenase E2 component (dihydrolipoamide succinyltransferase): GSTUM_00000274001.
Step 6: Enzyme N6-(dihydrolipoyl)lysine => Enzyme N6-(lipoyl)lysine. Enzyme N6-(dihydrolipoyl)lysine + NAD+ <=> Enzyme N6-(lipoyl)lysine + NADH + H+ (R07618, EC 1.8.1.4). Catalysed by dihydrolipoyl dehydrogenase: GSTUM_00007439001.
Step 7: Succinyl-CoA <=> Succinate. GTP + Succinate + CoA <=> GDP + Orthophosphate + Succinyl-CoA (R00432, EC 6.2.1.4). Catalysed by succinyl-CoA synthetase alpha subunit: GSTUM_00008015001; succinyl-CoA synthetase beta subunit: GSTUM_00004464001. Alternatively: ITP + Succinate + CoA <=> IDP + Orthophosphate + Succinyl-CoA (R00727, EC 6.2.1.4). Catalysed by succinyl-CoA synthetase alpha subunit: GSTUM_00008015001; succinyl-CoA synthetase beta subunit: GSTUM_00004464001.
Step 8: Succinate <=> Fumarate. Quinone + Succinate <=> Hydroquinone + Fumarate (R02164, EC 1.3.5.1). Catalysed by succinate dehydrogenase (ubiquinone) flavoprotein subunit: GSTUM_00009772001; succinate dehydrogenase (ubiquinone) iron-sulfur subunit: GSTUM_00002676001; succinate dehydrogenase (ubiquinone) cytochrome b560 subunit: GSTUM_00002127001, GSTUM_00003372001; succinate dehydrogenase (ubiquinone) membrane anchor subunit: GSTUM_00001949001.
Step 9: Fumarate <=> (S)-Malate. (S)-Malate <=> Fumarate + H2O (R01082, EC 4.2.1.2). Catalysed by fumarate hydratase, class II: GSTUM_00007742001.
Step 10: (S)-Malate <=> Oxaloacetate. (S)-Malate + NAD+ <=> Oxaloacetate + NADH + H+ (R00342, EC 1.1.1.37). Catalysed by malate dehydrogenase: GSTUM_00001731001, GSTUM_00005180001.

Malonate semialdehyde pathway, propanoyl-CoA => acetyl-CoA (module M00013, complete in this genome)
Step 1: Propanoyl-CoA => Propenoyl-CoA. Propanoyl-CoA + Oxygen <=> Propenoyl-CoA + Hydrogen peroxide (R12356, EC 1.3.3.6). Catalysed by acyl-CoA oxidase: GSTUM_00008291001.
Step 2: Propenoyl-CoA => 3-Hydroxypropionyl-CoA. 3-Hydroxypropionyl-CoA <=> Propenoyl-CoA + H2O (R03045, EC 4.2.1.17, 4.2.1.-). Catalysed by enoyl-CoA hydratase: GSTUM_00004475001; multifunctional beta-oxidation protein: GSTUM_00006429001.
Step 3: 3-Hydroxypropionyl-CoA => 3-Hydroxypropanoate. 3-Hydroxypropanoate + CoA <=> 3-Hydroxypropionyl-CoA + H2O (R03158, EC 3.1.2.4). Catalysed by 3-hydroxyisobutyryl-CoA hydrolase: GSTUM_00007620001.
Step 4: 3-Hydroxypropanoate => 3-Oxopropanoate. 3-Hydroxypropanoate + NAD+ <=> 3-Oxopropanoate + NADH + H+ (R01608, EC 1.1.1.59). Catalysed by 3-hydroxyisobutyrate/3-hydroxypropionate dehydrogenase: GSTUM_00004370001.
Step 5: 3-Oxopropanoate => Acetyl-CoA. 3-Oxopropanoate + CoA + NAD+ <=> Acetyl-CoA + CO2 + NADH + H+ (R00705, EC 1.2.1.18, 1.2.1.27). Catalysed by malonate-semialdehyde dehydrogenase (acetylating) / methylmalonate-semialdehyde dehydrogenase: GSTUM_00008742001. Alternatively: 3-Oxopropanoate + CoA + NADP+ <=> Acetyl-CoA + CO2 + NADPH + H+ (R00706, EC 1.2.1.18). Catalysed by malonate-semialdehyde dehydrogenase (acetylating) / methylmalonate-semialdehyde dehydrogenase: GSTUM_00008742001.

Glyoxylate cycle (module M00012, complete in this genome)
Step 1: Acetyl-CoA + Oxaloacetate <=> Citrate. Reaction R00351 (GSTUM_00002237001, GSTUM_00004657001, GSTUM_00006485001), as in step 1 of module M00009.
Step 2: Citrate => cis-Aconitate. Reaction R01325 (GSTUM_00006278001), as in step 2 of module M00009.
Step 3: cis-Aconitate => Isocitrate. Reaction R01900 (GSTUM_00006278001), as in step 2 of module M00009.
Step 4: Isocitrate => Glyoxylate. Isocitrate <=> Succinate + Glyoxylate (R00479, EC 4.1.3.1). Catalysed by isocitrate/methylisocitrate lyase: GSTUM_00002890001, GSTUM_00004661001.
Step 5: Acetyl-CoA + Glyoxylate <=> (S)-Malate. (S)-Malate + CoA <=> Acetyl-CoA + H2O + Glyoxylate (R00472, EC 2.3.3.9). Catalysed by malate synthase: GSTUM_00012200001.
Step 6: (S)-Malate <=> Oxaloacetate. Reaction R00342 (GSTUM_00001731001, GSTUM_00005180001), as in step 10 of module M00009.

Glycine cleavage system (module M00621, complete in this genome)
Step 1: Glycine + Lipoylprotein <=> [Protein]-S8-aminomethyldihydrolipoyllysine + CO2 (R03425, EC 1.4.4.2). Catalysed by glycine cleavage system P protein (glycine dehydrogenase): GSTUM_00012074001.
Step 2: [Protein]-S8-aminomethyldihydrolipoyllysine + Tetrahydrofolate <=> Dihydrolipoylprotein + 5,10-Methylenetetrahydrofolate + Ammonia (R04125, EC 2.1.2.10). Catalysed by glycine cleavage system T protein (aminomethyltransferase): GSTUM_00003750001.
Step 3: Dihydrolipoylprotein => Lipoylprotein. Dihydrolipoylprotein + NAD+ <=> Lipoylprotein + NADH + H+ (R03815, EC 1.8.1.4). Catalysed by dihydrolipoyl dehydrogenase: GSTUM_00007439001.
Step 4: From the substrate of step 2: Glycine + Tetrahydrofolate => Ammonia + 5,10-Methylenetetrahydrofolate. Glycine + Tetrahydrofolate + NAD+ <=> 5,10-Methylenetetrahydrofolate + Ammonia + CO2 + NADH + H+ (R01221, EC 1.4.1.27). Catalysed by glycine cleavage system P protein (glycine dehydrogenase): GSTUM_00012074001; dihydrolipoyl dehydrogenase: GSTUM_00007439001; glycine cleavage system T protein (aminomethyltransferase): GSTUM_00003750001; glycine cleavage system H protein: GSTUM_00010165001.

Serine biosynthesis, glycerate-3P => serine (module M00020, complete in this genome)
Step 1: 3-Phospho-D-glycerate => 3-Phosphonooxypyruvate. 3-Phospho-D-glycerate + NAD+ <=> 3-Phosphonooxypyruvate + NADH + H+ (R01513, EC 1.1.1.95). Catalysed by D-3-phosphoglycerate dehydrogenase / 2-oxoglutarate reductase: GSTUM_00002422001.
Step 2: 3-Phosphonooxypyruvate => O-Phospho-L-serine. O-Phospho-L-serine + 2-Oxoglutarate <=> 3-Phosphonooxypyruvate + L-Glutamate (R04173, EC 2.6.1.52). Catalysed by phosphoserine aminotransferase: GSTUM_00008046001.
Step 3: O-Phospho-L-serine => L-Serine. O-Phospho-L-serine + H2O <=> L-Serine + Orthophosphate (R00582, EC 3.1.3.3). Catalysed by phosphoserine phosphatase: GSTUM_00004781001.

Reductive pentose phosphate cycle (Calvin cycle) (module M00165, partly present)
Step 1: CO2 + D-Ribulose 1,5-bisphosphate => 3-Phospho-D-glycerate. Reaction R00024. No gene is listed for this step.
Step 2: 3-Phospho-D-glycerate <=> 3-Phospho-D-glyceroyl phosphate. Reaction R01512 (GSTUM_00003252001), as in step 7 of module M00001.
Step 3: 3-Phospho-D-glyceroyl phosphate <=> D-Glyceraldehyde 3-phosphate. Reaction R01061 (GSTUM_00001750001, GSTUM_00009426001), as in step 6 of module M00001.
Step 4: D-Glyceraldehyde 3-phosphate <=> Glycerone phosphate. Reaction R01015 (GSTUM_00001435001), as in step 5 of module M00001.
Step 5: D-Glyceraldehyde 3-phosphate + Glycerone phosphate <=> D-Fructose 1,6-bisphosphate. Reaction R01068 (GSTUM_00001447001, GSTUM_00001593001), as in step 4 of module M00001.
Step 6: D-Fructose 1,6-bisphosphate => D-Fructose 6-phosphate. D-Fructose 1,6-bisphosphate + H2O <=> D-Fructose 6-phosphate + Orthophosphate (R00762, EC 3.1.3.11). Catalysed by fructose-1,6-bisphosphatase I: GSTUM_00000649001.
Step 7: D-Fructose 6-phosphate + D-Glyceraldehyde 3-phosphate <=> D-Erythrose 4-phosphate + D-Xylulose 5-phosphate. Reaction R01067 (GSTUM_00011095001), as in step 8 of module M00004.
Step 8: D-Erythrose 4-phosphate + Glycerone phosphate => Sedoheptulose 1,7-bisphosphate. Sedoheptulose 1,7-bisphosphate <=> Glycerone phosphate + D-Erythrose 4-phosphate (R01829, EC 4.1.2.13). Catalysed by fructose-bisphosphate aldolase, class II: GSTUM_00001447001, GSTUM_00001593001.
Step 9: From the product of step 7: D-Erythrose 4-phosphate + D-Fructose 6-phosphate <=> Sedoheptulose 7-phosphate + D-Glyceraldehyde 3-phosphate. Reaction R08575 (GSTUM_00000035001), as in step 7 of module M00004.
Step 10: From the product of step 8: Sedoheptulose 1,7-bisphosphate => Sedoheptulose 7-phosphate. Reaction R01845. No gene is listed for this step.
Step 11: Sedoheptulose 7-phosphate + D-Glyceraldehyde 3-phosphate <=> D-Ribose 5-phosphate + D-Xylulose 5-phosphate. Reaction R01641 (GSTUM_00011095001), as in step 6 of module M00004.
Step 12: D-Ribose 5-phosphate <=> D-Ribulose 5-phosphate. Reaction R01056 (GSTUM_00007087001, GSTUM_00009363001), as in step 5 of module M00004.
Step 13: From the product of step 11: D-Xylulose 5-phosphate <=> D-Ribulose 5-phosphate. Reaction R01529 (GSTUM_00005438001), as in step 4 of module M00004.
Step 14: D-Ribulose 5-phosphate => D-Ribulose 1,5-bisphosphate. Reaction R01523. No gene is listed for this step.

Photorespiration (module M00532, partly present)
Step 1: D-Ribulose 1,5-bisphosphate => 2-Phosphoglycolate + 3-Phospho-D-glycerate. Reaction R03140. No gene is listed for this step.
Step 2: 2-Phosphoglycolate => Glycolate. Reaction R01334. No gene is listed for this step.
Step 3: Glycolate + Oxygen => Glyoxylate + Hydrogen peroxide. Reaction R00475. No gene is listed for this step.
Step 4: Hydrogen peroxide => Oxygen. 2 Hydrogen peroxide <=> Oxygen + 2 H2O (R00009, EC 1.11.1.6). Catalysed by catalase: GSTUM_00005092001, GSTUM_00010099001, GSTUM_00010313001.
Step 5: From the product of step 3: Glyoxylate + L-Glutamate => 2-Oxoglutarate + Glycine. Glycine + 2-Oxoglutarate <=> Glyoxylate + L-Glutamate (R00372, EC 2.6.1.44). Catalysed by alanine-glyoxylate transaminase / serine-glyoxylate transaminase / serine-pyruvate transaminase: GSTUM_00011761001.
Alternative to step 5: Glyoxylate => Glycine. L-Alanine + Glyoxylate <=> Pyruvate + Glycine (R00369, EC 2.6.1.44). Catalysed by alanine-glyoxylate transaminase / serine-glyoxylate transaminase / serine-pyruvate transaminase: GSTUM_00011761001.
Step 6: Glycine => L-Serine. 5,10-Methylenetetrahydrofolate + Glycine + H2O <=> Tetrahydrofolate + L-Serine (R00945, EC 2.1.2.1). Catalysed by glycine hydroxymethyltransferase: GSTUM_00005470001, GSTUM_00006315001.
Step 7: L-Serine + Glyoxylate <=> Hydroxypyruvate + Glycine (R00588, EC 2.6.1.45). Catalysed by alanine-glyoxylate transaminase / serine-glyoxylate transaminase / serine-pyruvate transaminase: GSTUM_00011761001.
Step 8: Hydroxypyruvate => D-Glycerate. Reaction R01388 or R01392. No gene is listed for this step.
Step 9: D-Glycerate => 3-Phospho-D-glycerate. ATP + D-Glycerate <=> ADP + 3-Phospho-D-glycerate (R01514, EC 2.7.1.31). Catalysed by D-glycerate 3-kinase: GSTUM_00006430001.
Step 10: From the product of step 7: Glycine => Ammonia. Reaction R01221 (GSTUM_00012074001, GSTUM_00007439001, GSTUM_00003750001, GSTUM_00010165001), as in step 4 of module M00621.

C4-dicarboxylic acid cycle, phosphoenolpyruvate carboxykinase type (module M00170, partly present)
Step 1: Phosphoenolpyruvate => Oxaloacetate. Reaction R00345. No gene is listed for this step.
Step 2: Oxaloacetate <=> L-Aspartate. L-Aspartate + 2-Oxoglutarate <=> Oxaloacetate + L-Glutamate (R00355, EC 2.6.1.1). Catalysed by aspartate aminotransferase, cytoplasmic: GSTUM_00006350001; aspartate aminotransferase, mitochondrial: GSTUM_00003243001.
Step 3: L-Aspartate <=> Oxaloacetate. Reaction R00355 (GSTUM_00006350001, GSTUM_00003243001), as in step 2 of module M00170.
Step 4: Oxaloacetate => Phosphoenolpyruvate. ATP + Oxaloacetate <=> ADP + Phosphoenolpyruvate + CO2 (R00341, EC 4.1.1.49). Catalysed by phosphoenolpyruvate carboxykinase (ATP): GSTUM_00006989001.

Further reactions
Crotonoyl-CoA <=> (S)-3-Hydroxybutanoyl-CoA. (S)-3-Hydroxybutanoyl-CoA <=> Crotonoyl-CoA + H2O (R03026, EC 4.2.1.17). Catalysed by enoyl-CoA hydratase: GSTUM_00004475001.
Acetoacetyl-CoA <=> Acetyl-CoA. 2 Acetyl-CoA <=> CoA + Acetoacetyl-CoA (R00238, EC 2.3.1.9). Catalysed by acetyl-CoA C-acetyltransferase: GSTUM_00003447001, GSTUM_00006667001.
(S)-Malate <=> Pyruvate. (S)-Malate + NAD+ <=> Pyruvate + CO2 + NADH + H+ (R00214, EC 1.1.1.38). Catalysed by malate dehydrogenase (oxaloacetate-decarboxylating): GSTUM_00004787001.
Acetate => Acetyl-CoA. ATP + Acetate + CoA <=> AMP + Diphosphate + Acetyl-CoA (R00235, EC 6.2.1.1). Catalysed by acetyl-CoA synthetase: GSTUM_00002338001.
(S)-Malate <=> Pyruvate + CO2. (S)-Malate + NADP+ <=> Pyruvate + CO2 + NADPH + H+ (R00216, EC 1.1.1.40). Catalysed by malate dehydrogenase (oxaloacetate-decarboxylating)(NADP+): GSTUM_00003300001.
O-Acetyl-L-serine + Hydrogen sulfide => L-Cysteine. O-Acetyl-L-serine + Hydrogen sulfide <=> L-Cysteine + Acetate (R00897, EC 2.5.1.47). Catalysed by cysteine synthase: GSTUM_00003830001, GSTUM_00008902001; O-acetylhomoserine/O-acetylserine sulfhydrylase: GSTUM_00009485001.
D-Ribose 5-phosphate <=> 5-Phospho-alpha-D-ribose 1-diphosphate. ATP + D-Ribose 5-phosphate <=> AMP + 5-Phospho-alpha-D-ribose 1-diphosphate (R01049, EC 2.7.6.1). Catalysed by ribose-phosphate pyrophosphokinase: GSTUM_00001994001, GSTUM_00005650001, GSTUM_00010425001, GSTUM_00012078001.
2-Methylcitrate => (Z)-But-2-ene-1,2,3-tricarboxylate. 2-Methylcitrate <=> (Z)-But-2-ene-1,2,3-tricarboxylate + H2O (R04424, EC 4.2.1.79). Catalysed by 2-methylcitrate dehydratase: GSTUM_00004644001.
Pyruvate => Acetyl-CoA. Pyruvate + CoA + NAD+ <=> Acetyl-CoA + CO2 + NADH + H+ (R00209, EC 1.2.1.104). Catalysed by pyruvate dehydrogenase E1 component subunit alpha: GSTUM_00002455001; pyruvate dehydrogenase E1 component subunit beta: GSTUM_00007537001; dihydrolipoyl dehydrogenase: GSTUM_00007439001; pyruvate dehydrogenase E2 component (dihydrolipoyllysine-residue acetyltransferase): GSTUM_00001753001.
Butanoyl-CoA => Crotonoyl-CoA. Butanoyl-CoA + FAD <=> FADH2 + Crotonoyl-CoA (R01175, EC 1.3.3.6). Catalysed by acyl-CoA oxidase: GSTUM_00008291001.
(S)-3-Hydroxybutanoyl-CoA <=> Acetoacetyl-CoA. (S)-3-Hydroxybutanoyl-CoA + NADP+ <=> Acetoacetyl-CoA + NADPH + H+ (R01976, EC 1.1.1.157). Catalysed by 3-hydroxybutyryl-CoA dehydrogenase: GSTUM_00008499001.
2-Oxoglutarate => Succinyl-CoA. 2-Oxoglutarate + CoA + NAD+ <=> Succinyl-CoA + CO2 + NADH + H+ (R08549, EC 1.2.1.105). Catalysed by 2-oxoglutarate dehydrogenase E1 component: GSTUM_00000661001; dihydrolipoyl dehydrogenase: GSTUM_00007439001; 2-oxoglutarate dehydrogenase E2 component (dihydrolipoamide succinyltransferase): GSTUM_00000274001.
alpha-D-Glucose 6-phosphate <=> beta-D-Fructose 6-phosphate (R02740, EC 5.3.1.9). Catalysed by glucose-6-phosphate isomerase: GSTUM_00009036001.
L-Serine => Ammonia + Pyruvate. L-Serine <=> Pyruvate + Ammonia (R00220, EC 4.3.1.17, 4.3.1.19). Catalysed by threonine dehydratase: GSTUM_00003530001, GSTUM_00011834001; L-serine/L-threonine ammonia-lyase: GSTUM_00001513001.
D-Gluconic acid => 6-Phospho-D-gluconate. ATP + D-Gluconic acid <=> ADP + 6-Phospho-D-gluconate (R01737, EC 2.7.1.12). Catalysed by gluconokinase: GSTUM_00003264001.
Formaldehyde => Formate. S-Formylglutathione + H2O <=> Formate + Glutathione (R00527, EC 3.1.2.12). Catalysed by S-formylglutathione hydrolase: GSTUM_00009714001.
Formaldehyde => Formate. S-(Hydroxymethyl)glutathione + NAD+ <=> S-Formylglutathione + NADH + H+ (R06983, EC 1.1.1.284). Catalysed by S-(hydroxymethyl)glutathione dehydrogenase / alcohol dehydrogenase: GSTUM_00005441001.
Methanol => Formaldehyde. Methanol + Oxygen <=> Formaldehyde + Hydrogen peroxide (R00608, EC 1.1.3.13). Catalysed by alcohol oxidase: GSTUM_00004141001.
Formamide => Formate + Ammonia. Formamide + H2O <=> Formate + Ammonia (R00524, EC 3.5.1.49). Catalysed by formamidase: GSTUM_00000266001.

Modules complete in this genome
Serine biosynthesis, glycerate-3P => serine (M00020)
Citrate cycle, first carbon oxidation, oxaloacetate => 2-oxoglutarate (M00010)
Citrate cycle, second carbon oxidation, 2-oxoglutarate => oxaloacetate (M00011)
Glyoxylate cycle (M00012)
Glycolysis, core module involving three-carbon compounds (M00002)
Pentose phosphate pathway (Pentose phosphate cycle) (M00004)
PRPP biosynthesis, ribose-5P => PRPP (M00005)
Pentose phosphate pathway, oxidative phase, glucose-6P => ribulose-5P (M00006)
Glycolysis (Embden-Meyerhof pathway), glucose => pyruvate (M00001)
Pentose phosphate pathway, non-oxidative phase, fructose-6P => ribose-5P (M00007)
Citrate cycle (TCA cycle, Krebs cycle) (M00009)
Malonate semialdehyde pathway, propanoyl-CoA => acetyl-CoA (M00013)
Glycine cleavage system (M00621)
Pyruvate oxidation, pyruvate => acetyl-CoA (M00307)
